# Cardiolipin Biosynthesis CL(i-14:0/i-12:0/i-20:0/i-21:0) (SMP0061913, PW062865)

Organism: Homo sapiens
Category: Disease

## Reactions and transport
1. NADH + Dihydroxyacetone phosphate + Hydrogen Ion => NAD + Glycerol 3-phosphate; catalysed by Glycerol-3-phosphate dehydrogenase [NAD(+)], cytoplasmic (GPD1)
2. Isotetradecanoyl-CoA + Glycerol 3-phosphate => Coenzyme A + LPA(i-14:0/0:0); catalysed by Glycerol-3-phosphate acyltransferase 1, mitochondrial (GPAM)
3. LPA(i-14:0/0:0) + Isododecanoyl-CoA => Coenzyme A + PA(i-14:0/i-12:0); catalysed by 1-acyl-sn-glycerol-3-phosphate acyltransferase epsilon (AGPAT5)
4. PA(i-14:0/i-12:0) + Cytidine triphosphate => CDP-DG(i-14:0/i-12:0) + Pyrophosphate; catalysed by Phosphatidate cytidylyltransferase 2 (CDS2); EC 2.7.7.41
5. CDP-DG(i-14:0/i-12:0) + Glycerol 3-phosphate => Cytidine monophosphate + PGP(i-14:0/i-12:0); catalysed by CDP-diacylglycerol--glycerol-3-phosphate 3-phosphatidyltransferase, mitochondrial (PGS1); EC 2.7.8.5
6. Water + PGP(i-14:0/i-12:0) => PG(i-14:0/i-12:0) + Phosphate; catalysed by Phosphatidylglycerophosphatase and protein-tyrosine phosphatase 1 (PTPMT1)
7. PG(i-14:0/i-12:0) + CDP-DG(i-20:0/i-21:0) => Cytidine monophosphate + CL(i-14:0/i-12:0/i-20:0/i-21:0); catalysed by Cardiolipin synthase (CRLS1)

## Linked pathways
Glycolysis via Dihydroxyacetone phosphate

## Proteins
Phosphatidate cytidylyltransferase 2 (CDS2, O95674); Cardiolipin synthase (CRLS1, Q9UJA2); CDP-diacylglycerol--glycerol-3-phosphate 3-phosphatidyltransferase, mitochondrial (PGS1, Q32NB8); Glycerol-3-phosphate acyltransferase 1, mitochondrial (GPAM, Q9HCL2); Glycerol-3-phosphate dehydrogenase [NAD(+)], cytoplasmic (GPD1, P21695); Phosphatidylglycerophosphatase and protein-tyrosine phosphatase 1 (PTPMT1, Q8WUK0); 1-acyl-sn-glycerol-3-phosphate acyltransferase epsilon (AGPAT5, Q9NUQ2)

## Metabolites
CDP-DG(i-14:0/i-12:0); CDP-DG(i-20:0/i-21:0); CL(i-14:0/i-12:0/i-20:0/i-21:0); Coenzyme A; Cytidine monophosphate; Cytidine triphosphate; Dihydroxyacetone phosphate; Glycerol 3-phosphate; Hydrogen Ion; Isododecanoyl-CoA; Isotetradecanoyl-CoA; LPA(i-14:0/0:0); NAD; NADH; PA(i-14:0/i-12:0); PG(i-14:0/i-12:0); PGP(i-14:0/i-12:0); Phosphate; Pyrophosphate; Water

## Summary
Cardiolipin (CL) is an important component of the inner mitochondrial membrane where it constitutes about 20% of the total lipid composition. It is essential for the optimal function of numerous enzymes that are involved in mitochondrial energy metabolism. (Wikipedia) Cardiolipin biosynthesis occurs mainly in the mitochondria, but there also exists an alternative synthesis route for CDP-diacylglycerol that takes place in the endoplasmic reticulum. This second route may supplement this pathway. All membrane-localized enzymes are coloured dark green in the image. First, dihydroxyacetone phosphate (or glycerone phosphate) from glycolysis is used by the cytosolic enzyme glycerol-3-phosphate dehydrogenase [NAD(+)] to synthesize sn-glycerol 3-phosphate. Second, the mitochondrial outer membrane enzyme glycerol-3-phosphate acyltransferase esterifies an acyl-group to the sn-1 position of sn-glycerol 3-phosphate to form 1-acyl-sn-glycerol 3-phosphate (lysophosphatidic acid or LPA). Third, the enzyme 1-acyl-sn-glycerol-3-phosphate acyltransferase converts LPA into phosphatidic acid (PA or 1,2-diacyl-sn-glycerol 3-phosphate) by esterifying an acyl-group to the sn-2 position of the glycerol backbone. PA is then transferred to the inner mitochondrial membrane to continue cardiolipin synthesis. Fourth, magnesium-dependent phosphatidate cytidylyltransferase catalyzes the conversion of PA into CDP-diacylglycerol. Fifth, CDP-diacylglycerol--glycerol-3-phosphate 3-phosphatidyltransferase synthesizes phosphatidylglycerophosphate (PGP). Sixth, phosphatidylglycerophosphatase and protein-tyrosine phosphatase dephosphorylates PGP to form phosphatidylglycerol (PG). Last, cardiolipin synthase catalyzes the synthesis of cardiolipin by transferring a phosphatidyl group from a second CDP-diacylglycerol to PG. It requires a divalent metal cation cofactor. Newly synthesized cardiolipins undergo remodeling, a process carried out by the enzyme tafazzin. A mutated tafazzin gene disrupts this post-synthetic remodeling and causes Barth syndrome (BTHS), an X-linked human disease (PMID: 16973164). BTHS patients seem to lack acyl specificity and consequently, many potential cardiolipin species can exist (PMID: 16226238).

## References
PMID 16678169, PMID 21173190, PMID 22409430, PMID 18238778, PMID 16460752, PMID 24549054, PMID 7772607, PMID 14702039, PMID 17974005